Histidine metabolism in an organism or community that the file does not name
Subsystem of SRR9275484.asm1 (Gibbons-Lab/2021_microbiome_course_data), a genome-scale metabolic model of an organism or community that the file does not name. It holds 18 reactions and 17 genes.
The model file names no subsystems; reactions are grouped by the subsystem or pathway that their identifiers have in BiGG, VMH, KEGG or MetaCyc, so a group may be only a fragment of its pathway.

1. N Formyl L glutamate amidohydrolase (NFORGLUAH2)
   N-Formyl-L-glutamate + H2O → Formate + L-Glutamate + H+  (cytosol)

2. Histidinol-phosphate transaminase (HSTPT), EC 2.6.1.9
   L-Glutamate + 3-(Imidazol-4-yl)-2-oxopropyl phosphate → 2-Oxoglutarate + L-Histidinol phosphate  (cytosol)
   Genes: k141_70_23 or k141_73_219 or k141_96_7 or (k141_73_219 and k141_87_8) or (k141_87_8 and k141_96_7)
   Rhea 23744, 23745; KEGG R03243; MetaNetX MNXR95852

3. Histidinol-phosphatase (HISTP), EC 3.1.3.15
   H2O + L-Histidinol phosphate → L-Histidinol + Phosphate  (cytosol)
   Genes: k141_21_94 or k141_70_24
   Rhea 14465, 14466; KEGG R03013; MetaNetX MNXR100642

4. Histidinol dehydrogenase, cytosol (HDH), EC 1.1.1.23
   H2O + L-Histidinol + 2 NAD+ → 3 H+ + L-Histidine + 2 NADH  (cytosol)
   Genes: k141_70_22
   Rhea 20641, 20642; KEGG R01158; MetaNetX MNXR100587

5. Histidase r (HISDr), EC 4.3.1.3
   L-Histidine → Ammonium + Urocanate  (cytosol)
   Genes: k141_77_6
   Rhea 21232, 21233; KEGG R01168; MetaNetX MNXR100639

6. Urocanase (URCN), EC 4.2.1.49
   H2O + Urocanate → 4-Imidazolone-5-propanoate  (cytosol)
   Genes: k141_77_12
   Rhea 13101, 13102; KEGG R02914; MetaNetX MNXR105150

7. Imidazolonepropionase (IZPN), EC 3.5.2.7
   4-Imidazolone-5-propanoate + H2O → N-Formimidoyl-L-glutamate  (cytosol)
   Genes: k141_77_8
   Rhea 23660, 23661; KEGG R02288; MetaNetX MNXR100896

8. Formimidoyltransferase cyclodeaminase (GluForTx), EC 2.1.2.5, 4.3.1.4
   N-Formimidoyl-L-glutamate + 5,6,7,8-Tetrahydrofolate → 5-Formiminotetrahydrofolate + L-Glutamate  (cytosol)
   Genes: k141_77_10
   Rhea 15097, 15098; KEGG R02287; MetaNetX MNXR100281

9. Histidinol dehydrogenase (HISTD), EC 1.1.1.23
   H2O + L-Histidinol + 2 NAD+ → 3 H+ + L-Histidine + 2 NADH  (cytosol)
   Genes: k141_70_22
   Rhea 20641, 20642; KEGG R01158; MetaNetX MNXR100587

10. Histidinol dehydrogenase step (Histidinal forming) (HISTDa)
   L-Histidinol + NAD+ ⇌ H+ + L-histidinal + NADH  (cytosol)
   Genes: k141_70_22

11. Histidinol dehydrogenase (histidine forming) (HISTDb)
   H2O + L-histidinal + NAD+ → 2 H+ + L-Histidine + NADH  (cytosol)
   Genes: k141_70_22

12. Phosphoribosylpyrophosphate synthetase (PRPPS), EC 2.7.6.1
   ATP + Alpha-D-Ribose 5-phosphate ⇌ AMP + H+ + 5-Phospho-alpha-D-ribose 1-diphosphate  (cytosol)
   Genes: k141_105_17
   MetaNetX MNXR103215

13. ATP phosphoribosyltransferase (ATPPRT), EC 2.4.2.17
   ATP + 5-Phospho-alpha-D-ribose 1-diphosphate → Diphosphate + 1-(5-Phosphoribosyl)-ATP  (cytosol)
   Genes: k141_70_21
   Rhea 18473, 18474; KEGG R01071; MetaNetX MNXR96132

14. Phosphoribosyl-ATP pyrophosphatase (PRATPP), EC 3.6.1.31
   H2O + 1-(5-Phosphoribosyl)-ATP → H+ + Diphosphate + 1-(5-Phosphoribosyl)-AMP  (cytosol)
   Genes: k141_54_21 or k141_70_22 or k141_87_11
   Rhea 22828, 22829; KEGG R04035; MetaNetX MNXR103155

15. Phosphoribosyl-AMP cyclohydrolase (PRAMPC), EC 3.5.4.19
   H2O + 1-(5-Phosphoribosyl)-AMP → 1-(5-Phosphoribosyl)-5-[(5-phosphoribosylamino)methylideneamino]imidazole-4-carboxamide  (cytosol)
   Genes: k141_70_22 or k141_87_11
   Rhea 20049, 20050; KEGG R04037; MetaNetX MNXR103154

16. 1-(5-phosphoribosyl)-5-[(5-phosphoribosylamino)methylideneamino)imidazole-4-carboxamide isomerase (PRMICI), EC 5.3.1.16
   1-(5-Phosphoribosyl)-5-[(5-phosphoribosylamino)methylideneamino]imidazole-4-carboxamide ⇌ 5-[(5-phospho-1-deoxyribulos-1-ylamino)methylideneamino]-1-(5-phosphoribosyl)imidazole-4-carboxamide  (cytosol)
   Genes: k141_87_9
   Rhea 15469, 15470; KEGG R04640; MetaNetX MNXR103169

17. Imidazole-glycerol-3-phosphate synthase (IG3PS), EC 2.4.2.-, 4.1.3.-
   L-Glutamine + 5-[(5-phospho-1-deoxyribulos-1-ylamino)methylideneamino]-1-(5-phosphoribosyl)imidazole-4-carboxamide → 5-Amino-1-(5-Phospho-D-ribosyl)imidazole-4-carboxamide + D-erythro-1-(Imidazol-4-yl)glycerol 3-phosphate + L-Glutamate + H+  (cytosol)
   Genes: k141_87_10 or k141_87_8 or (k141_87_10 and k141_87_8)
   Rhea 24793, 24794; KEGG R04558; MetaNetX MNXR100811

18. Imidazoleglycerol-phosphate dehydratase (IGPDH), EC 4.2.1.19
   D-erythro-1-(Imidazol-4-yl)glycerol 3-phosphate → H2O + 3-(Imidazol-4-yl)-2-oxopropyl phosphate  (cytosol)
   Genes: k141_70_24
   Rhea 11040, 11041; KEGG R03457; MetaNetX MNXR100813

Genes: k141_70_21, k141_77_10, k141_70_22, k141_77_6, k141_21_94, k141_70_24, k141_70_23, k141_73_219, k141_96_7, k141_87_8, k141_87_10, k141_77_8, k141_87_11, k141_54_21, k141_87_9, k141_105_17, k141_77_12